Pathway: Two-component system - Microbacterium sp. Nx66
KEGG pathway minx02020
Organism: Microbacterium sp. Nx66 (Prokaryotes > Bacteria > Actinomycetota > Microbacterium)
Projected from a reference pathway through KEGG orthologs, so not all of it need apply to this organism.
Only part of this genome's gene assignments is listed here.
Class: Environmental Information Processing > Signal transduction

Two-component signal transduction systems enable bacteria to sense, respond, and adapt to changes in their environment or in their intracellular state. Each two-component system consists of a sensor protein-histidine kinase (HK) and a response regulator (RR). In the prototypical two-component pathway, the sensor HK phosphorylates its own conserved His residue in response to a signal(s) in the environment. Subsequently, the phosphoryl group of HK is transferred onto a specific Asp residue on the RR. The activated RR can then effect changes in cellular physiology, often by regulating gene expression. Two-component pathways thus often enable cells to sense and respond to stimuli by inducing changes in transcription.

Interactions and regulation (reference wiring, genes placed by orthology):
  mtrA induces expression of dnaA.
  MICNX66_0298 [vanSAc] activates cutR by phosphorylation.

Genes:
  cydA (MICNX66_3002): cytochrome bd ubiquinol oxidase subunit I [K00425; EC 7.1.1.7]
  cydB (MICNX66_3001): cytochrome bd ubiquinol oxidase subunit II [K00426; EC 7.1.1.7]
  fadA (MICNX66_1492): acetyl-CoA C-acetyltransferase [K00626; EC 2.3.1.9]
  glsA (MICNX66_1161): glutaminase [K01425; EC 3.5.1.2]
  citE (MICNX66_1664): citrate lyase subunit beta / citryl-CoA lyase [K01644; EC 4.1.3.34]
  wbpI (MICNX66_1240): UDP-2,3-diacetamido-2,3-dideoxy-D-glucuronate 2-epimerase [K01791; EC 5.1.3.14]
  glnA (MICNX66_1841): glutamine synthetase [K01915; EC 6.3.1.2]
  glnA (MICNX66_1853): glutamine synthetase [K01915; EC 6.3.1.2]
  dnaA (MICNX66_0001): chromosomal replication initiator protein [K02313]
  hag (MICNX66_0871): flagellin [K02406]
  csrA (MICNX66_0844): carbon storage regulator [K03563]
  mtrA (MICNX66_1265): two-component system, OmpR family, response regulator MtrA [K07670]
  MICNX66_0298: Two-component sensor histidine kinase [K18351; EC 2.7.13.3]
  cutR (MICNX66_0299): two-component system, OmpR family, response regulator VanR [K18352]
